One subsystem of Path2Models BMID000000142216, a genome-scale metabolic model of Streptomyces davawensis JCM 4913: 9 reactions and 9 genes.
The model assigns no subsystems; reactions are grouped by the KEGG pathway of their KEGG reaction, so a group may be only a fragment of its pathway. Arrows are two-way because the pipeline did not curate directions.

reaction | equation | compartment | EC | gene rule | PMID
ATP:FMN adenylyltransferase | H(+) + ATP + flavin mononucleotide <-> diphosphate(3-) + FAD | intracellular | 2.7.7.2 | BN159_2715 | -
GTP 7,8-8,9-dihydrolase (diphosphate-forming) | 3 H2O + GTP <-> 2 H(+) + diphosphate(3-) + formate + 2,5-diamino-4-hydroxy-6-(5-phosphonatoribosylamino)pyrimidine(3-) | intracellular | 3.5.4.25 | BN159_1827 or BN159_4727 or BN159_7146 | -
D-ribulose 5-phosphate formate-lyase (L-3,4-dihydroxybutan-2-one 4-phosphate-forming) | H(+) + 1-deoxy-L-glycero-tetrulose 4-phosphate + formate <-> D-ribulose 5-phosphate(2-) | intracellular | 4.1.99.12 | BN159_7146 | -
ATP:riboflavin 5'-phosphotransferase | H(+) + flavin mononucleotide + ADP <-> riboflavin + ATP | intracellular | 2.7.1.26 | BN159_2715 | -
6,7-Dimethyl-8-(1-D-ribityl)lumazine:6,7-dimethyl-8-(1-D-ribityl)lumazine 2,3-butanediyltransferase | H(+) + riboflavin + 5-amino-6-(D-ribitylamino)uracil <-> H(+) + 2 6,7-dimethyl-8-(1-D-ribityl)lumazine | intracellular | 2.5.1.9 | BN159_7144 or BN159_7986 | -
5-amino-6-(D-ribitylamino)uracil butanedionetransferase | H(+) + 6,7-dimethyl-8-(1-D-ribityl)lumazine + 2 H2O + phosphate <-> H(+) + 1-deoxy-L-glycero-tetrulose 4-phosphate + 5-amino-6-(D-ribitylamino)uracil | intracellular | 2.5.1.78, 2.5.1.9 | BN159_7147 | -
CTP:riboflavin 5'-phosphotransferase | H(+) + CDP + flavin mononucleotide <-> riboflavin + CTP(3-) | intracellular | 2.7.1.161 | BN159_2715 | -
FMNH2:NADP+ oxidoreductase | 2 H(+) + flavin mononucleotide + NADPH <-> FMNH2 + NADP(+) | intracellular | 1.5.1.-, 1.5.1.29, 1.5.1.38, 1.5.1.39 | BN159_3949 or BN159_8229 | -
FMNH2:NAD+ oxidoreductase | 2 H(+) + NADH(2-) + flavin mononucleotide <-> FMNH2 + NAD(+) | intracellular | 1.5.1.-, 1.5.1.29, 1.5.1.39, 1.5.1.41, 1.5.1.42 | BN159_3949 or BN159_8229 | -

Subsystem: Riboflavin metabolism